One subsystem of Results_151012_glucose_0.25_iMM904_NADcorrected_1127_FTHFLm_YPD (tlawrence3/Tasmanian-Devil), a genome-scale metabolic model of Saccharomyces cerevisiae S288C: 3 reactions and 3 genes.
The model file names no subsystems; reactions are grouped by the subsystem or pathway that their identifiers have in BiGG, VMH, KEGG or MetaCyc, so a group may be only a fragment of its pathway.

1. Choline kinase, EC 2.7.1.32
   ATP + Choline → ADP + Choline_phosphate + H  (cytosol)
   Genes: CKI1 [YLR133W]

2. Choline phosphate cytididyltransferase, EC 2.7.7.15
   Choline_phosphate + CTP + H → CDPcholine + Diphosphate  (cytosol)
   Genes: PCT1 [YGR202C]

3. Glycerol 3 phosphate dehydrogenase  NAD, EC 1.1.1.8, 1.1.1.94
   Dihydroxyacetone_phosphate + H + Nicotinamide adenine dinucleotide reduced → Glycerol 3 phosphate + NAD+  (cytosol)
   Genes: GPD1 [YDL022W]

Subsystem: Glycerophospholipid metabolism